Carbon metabolism - Alkalihalophilus pseudofirmus
KEGG pathway bpf01200
Organism: Alkalihalophilus pseudofirmus (Prokaryotes > Bacteria > Bacilli > Alkalihalophilus)
The steps and any description are KEGG's general ones. This genome's genes are matched to them by orthology.
Class: Pathway map

Carbon metabolism is the most basic aspect of life. This map presents an overall view of central carbon metabolism, where the number of carbons is shown for each compound denoted by a circle, excluding a cofactor (CoA, CoM, THF, or THMPT) that is replaced by an asterisk. The map contains carbon utilization pathways of glycolysis (map00010), pentose phosphate pathway (map00030), and citrate cycle (map00020), and six known carbon fixation pathways (map00710 and map00720) as well as some pathways of methane metabolism (map00680). The six carbon fixation pathways are: (1) reductive pentose phosphate cycle (Calvin cycle) in plants and cyanobacteria that perform oxygenic photosynthesis, (2) reductive citrate cycle in photosynthetic green sulfur bacteria and some chemolithoautotrophs, (3) 3-hydroxypropionate bi-cycle in photosynthetic green nonsulfur bacteria, two variants of 4-hydroxybutyrate pathways in Crenarchaeota called (4) hydroxypropionate-hydroxybutyrate cycle and (5) dicarboxylate-hydroxybutyrate cycle, and (6) reductive acetyl-CoA pathway in methanogenic bacteria.

## Glycolysis (Embden-Meyerhof pathway), glucose => pyruvate (module M00001, complete in this genome)
1. alpha-D-Glucose => alpha-D-Glucose 6-phosphate. ATP + alpha-D-Glucose <=> ADP + alpha-D-Glucose 6-phosphate (R01786, EC 2.7.1.2). Catalysed by glucokinase: glcK (BpOF4_14010).
2. alpha-D-Glucose 6-phosphate <=> D-Fructose 6-phosphate (R13199, EC 5.3.1.9). Catalysed by glucose-6-phosphate isomerase: pgi (BpOF4_04585).
3. D-Fructose 6-phosphate => D-Fructose 1,6-bisphosphate. ATP + D-Fructose 6-phosphate <=> ADP + D-Fructose 1,6-bisphosphate (R00756, EC 2.7.1.11). Catalysed by 6-phosphofructokinase 1: pfkA (BpOF4_03385).
4. D-Fructose 1,6-bisphosphate <=> Glycerone phosphate + D-Glyceraldehyde 3-phosphate (R01068, EC 4.1.2.13). Catalysed by fructose-bisphosphate aldolase, class II: fbaA (BpOF4_07010).
5. Glycerone phosphate <=> D-Glyceraldehyde 3-phosphate. D-Glyceraldehyde 3-phosphate <=> Glycerone phosphate (R01015, EC 5.3.1.1). Catalysed by triosephosphate isomerase (TIM): tpiA (BpOF4_05280).
6. D-Glyceraldehyde 3-phosphate <=> 3-Phospho-D-glyceroyl phosphate. D-Glyceraldehyde 3-phosphate + Orthophosphate + NAD+ <=> 3-Phospho-D-glyceroyl phosphate + NADH + H+ (R01061, EC 1.2.1.12, 1.2.1.59). Catalysed by glyceraldehyde 3-phosphate dehydrogenase (phosphorylating): BpOF4_05290; glyceraldehyde-3-phosphate dehydrogenase (NAD(P)+) (phosphorylating): gapB (BpOF4_03310). Alternatively: D-Glyceraldehyde 3-phosphate + Orthophosphate + NADP+ <=> 3-Phospho-D-glyceroyl phosphate + NADPH + H+ (R01063, EC 1.2.1.59). Catalysed by glyceraldehyde-3-phosphate dehydrogenase (NAD(P)+) (phosphorylating): gapB.
7. 3-Phospho-D-glyceroyl phosphate <=> 3-Phospho-D-glycerate. ATP + 3-Phospho-D-glycerate <=> ADP + 3-Phospho-D-glyceroyl phosphate (R01512, EC 2.7.2.3). Catalysed by phosphoglycerate kinase: pgk (BpOF4_05285).
8. 3-Phospho-D-glycerate <=> 2-Phospho-D-glycerate. 2-Phospho-D-glycerate <=> 3-Phospho-D-glycerate (R01518, EC 5.4.2.11, 5.4.2.12). Catalysed by 2,3-bisphosphoglycerate-dependent phosphoglycerate mutase: gpm (BpOF4_03715), gpm (BpOF4_16205); 2,3-bisphosphoglycerate-independent phosphoglycerate mutase: pgm (BpOF4_05275).
9. 2-Phospho-D-glycerate <=> Phosphoenolpyruvate. 2-Phospho-D-glycerate <=> Phosphoenolpyruvate + H2O (R00658, EC 4.2.1.11). Catalysed by enolase 1/2/3: eno (BpOF4_05270).
10. Phosphoenolpyruvate => Pyruvate. ATP + Pyruvate <=> ADP + Phosphoenolpyruvate (R00200, EC 2.7.1.40). Catalysed by pyruvate kinase: pykA (BpOF4_03380).

## Citrate cycle (TCA cycle, Krebs cycle) (module M00009, complete in this genome)
1. Acetyl-CoA + Oxaloacetate <=> Citrate. Citrate + CoA <=> Acetyl-CoA + H2O + Oxaloacetate (R00351, EC 2.3.3.1, 2.3.3.5). Catalysed by citrate synthase: citZ (BpOF4_03365).
2. Citrate => Isocitrate. Citrate <=> cis-Aconitate + H2O (R01325, EC 4.2.1.3). Catalysed by aconitate hydratase: citB (BpOF4_19280). Then: Isocitrate <=> cis-Aconitate + H2O (R01900, EC 4.2.1.3). Catalysed by aconitate hydratase: citB. Alternatively: Citrate <=> Isocitrate (R01324, EC 4.2.1.3). Catalysed by aconitate hydratase: citB.
3. Isocitrate => 2-Oxoglutarate. Isocitrate + NADP+ <=> Oxalosuccinate + NADPH + H+ (R01899, EC 1.1.1.42). Catalysed by isocitrate dehydrogenase: icdA (BpOF4_03360). Then: Oxalosuccinate <=> 2-Oxoglutarate + CO2 (R00268, EC 1.1.1.42). Catalysed by isocitrate dehydrogenase: icdA. Alternatively: Isocitrate + NADP+ <=> 2-Oxoglutarate + CO2 + NADPH + H+ (R00267, EC 1.1.1.42). Catalysed by isocitrate dehydrogenase: icdA.
4. 2-Oxoglutarate + Enzyme N6-(lipoyl)lysine => [Dihydrolipoyllysine-residue succinyltransferase] S-succinyldihydrolipoyllysine. 2-Oxoglutarate + Thiamin diphosphate <=> 3-Carboxy-1-hydroxypropyl-ThPP + CO2 (R00621, EC 1.2.4.2). Catalysed by 2-oxoglutarate dehydrogenase E1 component: odhA (BpOF4_18925). Then: 3-Carboxy-1-hydroxypropyl-ThPP + Enzyme N6-(lipoyl)lysine <=> [Dihydrolipoyllysine-residue succinyltransferase] S-succinyldihydrolipoyllysine + Thiamin diphosphate (R03316, EC 1.2.4.2). Catalysed by 2-oxoglutarate dehydrogenase E1 component: odhA. Alternatively: 2-Oxoglutarate + Enzyme N6-(lipoyl)lysine <=> [Dihydrolipoyllysine-residue succinyltransferase] S-succinyldihydrolipoyllysine + CO2 (R01700, EC 1.2.4.2). Catalysed by 2-oxoglutarate dehydrogenase E1 component: odhA.
5. [Dihydrolipoyllysine-residue succinyltransferase] S-succinyldihydrolipoyllysine => Succinyl-CoA + Enzyme N6-(dihydrolipoyl)lysine. Succinyl-CoA + Enzyme N6-(dihydrolipoyl)lysine <=> CoA + [Dihydrolipoyllysine-residue succinyltransferase] S-succinyldihydrolipoyllysine (R02570, EC 2.3.1.61). Catalysed by 2-oxoglutarate dehydrogenase E2 component (dihydrolipoamide succinyltransferase): odhB (BpOF4_18920).
6. Enzyme N6-(dihydrolipoyl)lysine => Enzyme N6-(lipoyl)lysine. Enzyme N6-(dihydrolipoyl)lysine + NAD+ <=> Enzyme N6-(lipoyl)lysine + NADH + H+ (R07618, EC 1.8.1.4). Catalysed by dihydrolipoyl dehydrogenase: pdhD (BpOF4_01065), bfmBC (BpOF4_01425), pdhD2 (BpOF4_20079).
- Alternative to steps 4-5: 2-Oxoglutarate <=> Succinyl-CoA. 2 Reduced ferredoxin + Succinyl-CoA + CO2 + 2 H+ <=> 2 Oxidized ferredoxin + 2-Oxoglutarate + CoA (R01197, EC 1.2.7.11, 1.2.7.3). Catalysed by 2-oxoglutarate/2-oxoacid ferredoxin oxidoreductase subunit alpha: porA (BpOF4_19540); 2-oxoglutarate/2-oxoacid ferredoxin oxidoreductase subunit beta: porB (BpOF4_19535).
7. Succinyl-CoA <=> Succinate. ATP + Succinate + CoA <=> ADP + Orthophosphate + Succinyl-CoA (R00405, EC 6.2.1.5). Catalysed by succinyl-CoA synthetase alpha subunit: sucD (BpOF4_00250); succinyl-CoA synthetase beta subunit: sucC (BpOF4_00255).
8. Succinate <=> Fumarate. Quinone + Succinate <=> Hydroquinone + Fumarate (R02164, EC 1.3.5.1). Catalysed by succinate dehydrogenase flavoprotein subunit: sdhA (BpOF4_03115); succinate dehydrogenase iron-sulfur subunit: sdhB (BpOF4_03110); succinate dehydrogenase cytochrome b subunit: sdhC (BpOF4_03120).
9. Fumarate <=> (S)-Malate. (S)-Malate <=> Fumarate + H2O (R01082, EC 4.2.1.2). Catalysed by fumarate hydratase, class I: fumA (BpOF4_10680); fumarate hydratase, class II: citG (BpOF4_14095).
10. (S)-Malate => Oxaloacetate. (S)-Malate + NAD+ <=> Oxaloacetate + NADH + H+ (R00342, EC 1.1.1.37). Catalysed by malate dehydrogenase: mdhA (BpOF4_03355), mdhA2 (BpOF4_12510). Alternatively: (S)-Malate + Quinone <=> Oxaloacetate + Hydroquinone (R00361, EC 1.1.5.4). Catalysed by malate dehydrogenase (quinone): mqoA (BpOF4_07745).

## Pentose phosphate pathway, non-oxidative phase, fructose-6P => ribose-5P (module M00007, complete in this genome)
1. D-Fructose 6-phosphate + D-Glyceraldehyde 3-phosphate <=> D-Erythrose 4-phosphate + D-Xylulose 5-phosphate (R01067, EC 2.2.1.1). Catalysed by transketolase: tkt (BpOF4_19425).
2. D-Erythrose 4-phosphate + D-Fructose 6-phosphate <=> Sedoheptulose 7-phosphate + D-Glyceraldehyde 3-phosphate. Sedoheptulose 7-phosphate + D-Glyceraldehyde 3-phosphate <=> D-Erythrose 4-phosphate + D-Fructose 6-phosphate (R08575, EC 2.2.1.2). Catalysed by transaldolase: ywjH (BpOF4_07005).
3. Sedoheptulose 7-phosphate + D-Glyceraldehyde 3-phosphate <=> D-Ribose 5-phosphate + D-Xylulose 5-phosphate (R01641, EC 2.2.1.1). Catalysed by transketolase: tkt.
4. D-Xylulose 5-phosphate <=> D-Ribulose 5-phosphate. D-Ribulose 5-phosphate <=> D-Xylulose 5-phosphate (R01529, EC 5.1.3.1). Catalysed by ribulose-phosphate 3-epimerase: rpeA (BpOF4_00415).
5. D-Ribulose 5-phosphate <=> D-Ribose 5-phosphate. D-Ribose 5-phosphate <=> D-Ribulose 5-phosphate (R01056, EC 5.3.1.6). Catalysed by ribose 5-phosphate isomerase B: rpiB (BpOF4_06330), BpOF4_06920.

## Glyoxylate cycle (module M00012, complete in this genome)
1. Acetyl-CoA + Oxaloacetate <=> Citrate. Reaction R00351 (citZ), as in step 1 of module M00009.
2. Citrate => cis-Aconitate. Reaction R01325 (citB), as in step 2 of module M00009.
3. cis-Aconitate => Isocitrate. Reaction R01900 (citB), as in step 2 of module M00009.
4. Isocitrate => Glyoxylate. Isocitrate <=> Succinate + Glyoxylate (R00479, EC 4.1.3.1). Catalysed by isocitrate/methylisocitrate lyase: aceA (BpOF4_01185).
5. Acetyl-CoA + Glyoxylate <=> (S)-Malate. (S)-Malate + CoA <=> Acetyl-CoA + H2O + Glyoxylate (R00472, EC 2.3.3.9). Catalysed by malate synthase: aceB (BpOF4_01340).
6. (S)-Malate <=> Oxaloacetate. Reaction R00342 (mdhA, mdhA2), as in step 10 of module M00009.

## Glycine cleavage system (module M00621, complete in this genome)
1. Glycine + Lipoylprotein <=> [Protein]-S8-aminomethyldihydrolipoyllysine + CO2 (R03425, EC 1.4.4.2). Catalysed by glycine cleavage system P protein (glycine dehydrogenase) subunit 1: gcvP1 (BpOF4_01670); glycine cleavage system P protein (glycine dehydrogenase) subunit 2: gcvP2 (BpOF4_01665).
2. [Protein]-S8-aminomethyldihydrolipoyllysine + Tetrahydrofolate <=> Dihydrolipoylprotein + 5,10-Methylenetetrahydrofolate + Ammonia (R04125, EC 2.1.2.10). Catalysed by glycine cleavage system T protein (aminomethyltransferase): gcvT (BpOF4_01675).
3. Dihydrolipoylprotein => Lipoylprotein. Dihydrolipoylprotein + NAD+ <=> Lipoylprotein + NADH + H+ (R03815, EC 1.8.1.4). Catalysed by dihydrolipoyl dehydrogenase: pdhD, bfmBC, pdhD2.
4. From the substrate of step 2: Glycine + Tetrahydrofolate => Ammonia + 5,10-Methylenetetrahydrofolate. Glycine + Tetrahydrofolate + NAD+ <=> 5,10-Methylenetetrahydrofolate + Ammonia + CO2 + NADH + H+ (R01221, EC 1.4.1.27). Catalysed by glycine cleavage system P protein (glycine dehydrogenase) subunit 1: gcvP1; glycine cleavage system P protein (glycine dehydrogenase) subunit 2: gcvP2; dihydrolipoyl dehydrogenase: pdhD, bfmBC, pdhD2; glycine cleavage system T protein (aminomethyltransferase): gcvT; glycine cleavage system H protein: gcvH (BpOF4_05095).

## Cysteine biosynthesis, serine => cysteine (module M00021, complete in this genome)
1. L-Serine => O-Acetyl-L-serine. L-Serine + Acetyl-CoA <=> O-Acetyl-L-serine + CoA (R00586, EC 2.3.1.30). Catalysed by serine O-acetyltransferase: cysE (BpOF4_08440).
2. O-Acetyl-L-serine + Hydrogen sulfide => L-Cysteine. O-Acetyl-L-serine + Hydrogen sulfide <=> L-Cysteine + Acetate (R00897, EC 2.5.1.47). Catalysed by cysteine synthase: cysK (BpOF4_04030), cysK (BpOF4_08340), cysK (BpOF4_20154).

## Phosphate acetyltransferase-acetate kinase pathway, acetyl-CoA => acetate (module M00579, complete in this genome)
1. Acetyl-CoA <=> Acetyl phosphate. Acetyl-CoA + Orthophosphate <=> CoA + Acetyl phosphate (R00230, EC 2.3.1.8). Catalysed by phosphate acetyltransferase: eutD (BpOF4_07210).
2. Acetyl phosphate <=> Acetate. ATP + Acetate <=> ADP + Acetyl phosphate (R00315, EC 2.7.2.1). Catalysed by acetate kinase: ackA (BpOF4_03500).

## Reductive pentose phosphate cycle (Calvin cycle) (module M00165, partly present)
1. CO2 + D-Ribulose 1,5-bisphosphate => 3-Phospho-D-glycerate. Reaction R00024. No gene is listed for this step.
2. 3-Phospho-D-glycerate <=> 3-Phospho-D-glyceroyl phosphate. Reaction R01512 (pgk), as in step 7 of module M00001.
3. 3-Phospho-D-glyceroyl phosphate <=> D-Glyceraldehyde 3-phosphate. Reaction R01061 (BpOF4_05290, gapB), as in step 6 of module M00001. Alternatively: Reaction R01063 (gapB), as in step 6 of module M00001.
4. D-Glyceraldehyde 3-phosphate <=> Glycerone phosphate. Reaction R01015 (tpiA), as in step 5 of module M00001.
5. D-Glyceraldehyde 3-phosphate + Glycerone phosphate <=> D-Fructose 1,6-bisphosphate. Reaction R01068 (fbaA), as in step 4 of module M00001.
6. D-Fructose 1,6-bisphosphate => D-Fructose 6-phosphate. D-Fructose 1,6-bisphosphate + H2O <=> D-Fructose 6-phosphate + Orthophosphate (R00762, EC 3.1.3.11). Catalysed by fructose-1,6-bisphosphatase II: glpX (BpOF4_04925), glpX (BpOF4_06995).
7. D-Fructose 6-phosphate + D-Glyceraldehyde 3-phosphate <=> D-Erythrose 4-phosphate + D-Xylulose 5-phosphate. Reaction R01067 (tkt), as in step 1 of module M00007.
8. D-Erythrose 4-phosphate + Glycerone phosphate => Sedoheptulose 1,7-bisphosphate. Sedoheptulose 1,7-bisphosphate <=> Glycerone phosphate + D-Erythrose 4-phosphate (R01829, EC 4.1.2.13). Catalysed by fructose-bisphosphate aldolase, class II: fbaA.
9. From the product of step 7: D-Erythrose 4-phosphate + D-Fructose 6-phosphate <=> Sedoheptulose 7-phosphate + D-Glyceraldehyde 3-phosphate. Reaction R08575 (ywjH), as in step 2 of module M00007.
10. From the product of step 8: Sedoheptulose 1,7-bisphosphate => Sedoheptulose 7-phosphate. Reaction R01845. No gene is listed for this step.
11. Sedoheptulose 7-phosphate + D-Glyceraldehyde 3-phosphate <=> D-Ribose 5-phosphate + D-Xylulose 5-phosphate. Reaction R01641 (tkt), as in step 3 of module M00007.
12. D-Ribose 5-phosphate <=> D-Ribulose 5-phosphate. Reaction R01056 (rpiB, BpOF4_06920), as in step 5 of module M00007.
13. From the product of step 11: D-Xylulose 5-phosphate <=> D-Ribulose 5-phosphate. Reaction R01529 (rpeA), as in step 4 of module M00007.
14. D-Ribulose 5-phosphate => D-Ribulose 1,5-bisphosphate. Reaction R01523. No gene is listed for this step.

## Reductive citrate cycle (Arnon-Buchanan cycle) (module M00173, partly present)
1. Acetyl-CoA <=> Pyruvate. 2 Reduced ferredoxin + Acetyl-CoA + CO2 + 2 H+ <=> 2 Oxidized ferredoxin + Pyruvate + CoA (R01196, EC 1.2.7.11). Catalysed by 2-oxoglutarate/2-oxoacid ferredoxin oxidoreductase subunit alpha: porA; 2-oxoglutarate/2-oxoacid ferredoxin oxidoreductase subunit beta: porB.
2. Pyruvate => Phosphoenolpyruvate. Reaction R00199 or R00206. No gene is listed for this step.
3. Phosphoenolpyruvate => Oxaloacetate. Orthophosphate + Oxaloacetate <=> H2O + Phosphoenolpyruvate + CO2 (R00345, EC 4.1.1.31). Catalysed by phosphoenolpyruvate carboxylase: pepC (BpOF4_12860).
- Alternative to steps 2-3: Pyruvate => Oxaloacetate. ATP + Pyruvate + HCO3- <=> ADP + Orthophosphate + Oxaloacetate (R00344, EC 6.4.1.1). Catalysed by pyruvate carboxylase: pycA (BpOF4_00940).
4. Oxaloacetate <=> (S)-Malate. Reaction R00342 (mdhA, mdhA2), as in step 10 of module M00009.
5. (S)-Malate <=> Fumarate. Reaction R01082 (fumA, citG), as in step 9 of module M00009.
6. Fumarate <=> Succinate. Reaction R02164 (sdhA, sdhB, sdhC), as in step 8 of module M00009.
7. Succinate <=> Succinyl-CoA. Reaction R00405 (sucD, sucC), as in step 7 of module M00009.
8. Succinyl-CoA <=> 2-Oxoglutarate. Reaction R01197 (porA, porB), as in the alternative to steps 4-5 of module M00009.
9. 2-Oxoglutarate <=> Isocitrate. Reaction R00267 (icdA), as in step 3 of module M00009.
10. Isocitrate => cis-Aconitate. Reaction R01900 (citB), as in step 2 of module M00009.
11. cis-Aconitate => Citrate. Reaction R01325 (citB), as in step 2 of module M00009.
12. Citrate => (3S)-Citryl-CoA. Reaction R01322. No gene is listed for this step.
13. (3S)-Citryl-CoA => Oxaloacetate + Acetyl-CoA. Reaction R00354. No gene is listed for this step.

## Pentose phosphate pathway (Pentose phosphate cycle) (module M00004, partly present)
1. beta-D-Glucose 6-phosphate => D-Glucono-1,5-lactone 6-phosphate. Reaction R02736 or R10907. No gene is listed for this step.
2. D-Glucono-1,5-lactone 6-phosphate => 6-Phospho-D-gluconate. Reaction R02035. No gene is listed for this step.
3. 6-Phospho-D-gluconate => D-Ribulose 5-phosphate. 6-Phospho-D-gluconate + NADP+ <=> D-Ribulose 5-phosphate + CO2 + NADPH + H+ (R01528, EC 1.1.1.44). Catalysed by 6-phosphogluconate dehydrogenase: BpOF4_01170. Alternatively: 6-Phospho-D-gluconate + NAD+ <=> D-Ribulose 5-phosphate + CO2 + NADH + H+ (R10221, EC 1.1.1.343). Catalysed by 6-phosphogluconate dehydrogenase: BpOF4_01170.
4. D-Ribulose 5-phosphate <=> D-Xylulose 5-phosphate. Reaction R01529 (rpeA), as in step 4 of module M00007.
5. From the product of step 3: D-Ribulose 5-phosphate <=> D-Ribose 5-phosphate. Reaction R01056 (rpiB, BpOF4_06920), as in step 5 of module M00007.
6. D-Ribose 5-phosphate + D-Xylulose 5-phosphate <=> Sedoheptulose 7-phosphate + D-Glyceraldehyde 3-phosphate. Reaction R01641 (tkt), as in step 3 of module M00007.
7. Sedoheptulose 7-phosphate + D-Glyceraldehyde 3-phosphate <=> D-Erythrose 4-phosphate + D-Fructose 6-phosphate. Reaction R08575 (ywjH), as in step 2 of module M00007.
8. D-Erythrose 4-phosphate + D-Xylulose 5-phosphate <=> D-Fructose 6-phosphate + D-Glyceraldehyde 3-phosphate. Reaction R01067 (tkt), as in step 1 of module M00007.
9. D-Fructose 6-phosphate <=> alpha-D-Glucose 6-phosphate. Reaction R13199 (pgi), as in step 2 of module M00001.
10. alpha-D-Glucose 6-phosphate <=> beta-D-Glucose 6-phosphate (R02739, EC 5.3.1.9). Catalysed by glucose-6-phosphate isomerase: pgi.

## Propanoyl-CoA metabolism, propanoyl-CoA => succinyl-CoA (module M00741, partly present)
1. Propanoyl-CoA => (S)-Methylmalonyl-CoA. ATP + Propanoyl-CoA + HCO3- <=> ADP + Orthophosphate + (S)-Methylmalonyl-CoA (R01859, EC 6.4.1.3). Catalysed by propionyl-CoA carboxylase beta subunit: mcmA (BpOF4_02450).
2. (S)-Methylmalonyl-CoA => (R)-Methylmalonyl-CoA. (R)-Methylmalonyl-CoA <=> (S)-Methylmalonyl-CoA (R02765, EC 5.1.99.1). Catalysed by methylmalonyl-CoA/ethylmalonyl-CoA epimerase: gloA2 (BpOF4_14285).
3. (R)-Methylmalonyl-CoA <=> Succinyl-CoA (R00833, EC 5.4.99.2). Catalysed by methylmalonyl-CoA mutase: mcmC (BpOF4_02440), mcmB (BpOF4_02445).

## Serine biosynthesis, glycerate-3P => serine (module M00020, partly present)
1. 3-Phospho-D-glycerate => 3-Phosphonooxypyruvate. 3-Phospho-D-glycerate + NAD+ <=> 3-Phosphonooxypyruvate + NADH + H+ (R01513, EC 1.1.1.95). Catalysed by D-3-phosphoglycerate dehydrogenase / 2-oxoglutarate reductase: serA (BpOF4_15180).
2. 3-Phosphonooxypyruvate => O-Phospho-L-serine. O-Phospho-L-serine + 2-Oxoglutarate <=> 3-Phosphonooxypyruvate + L-Glutamate (R04173, EC 2.6.1.52). Catalysed by phosphoserine aminotransferase: psa (BpOF4_11490).
3. O-Phospho-L-serine => L-Serine. Reaction R00582. No gene is listed for this step.

## Further reactions
- Acetyl-CoA => Malonyl-CoA. ATP + Acetyl-CoA + HCO3- <=> ADP + Orthophosphate + Malonyl-CoA (R00742, EC 6.4.1.2). Catalysed by acetyl-CoA carboxylase, biotin carboxylase subunit: accC (BpOF4_01540), accA (BpOF4_11290); acetyl-CoA carboxylase carboxyl transferase subunit alpha: accA (BpOF4_03390); acetyl-CoA carboxylase carboxyl transferase subunit beta: accB (BpOF4_03395); acetyl-CoA carboxylase biotin carboxyl carrier protein: accB (BpOF4_01545), accB (BpOF4_02455), accB (BpOF4_11295).
- Crotonoyl-CoA <=> (S)-3-Hydroxybutanoyl-CoA. (S)-3-Hydroxybutanoyl-CoA <=> Crotonoyl-CoA + H2O (R03026, EC 4.2.1.150). Catalysed by short-chain-enoyl-CoA hydratase: BpOF4_11305.
- (S)-3-Hydroxybutanoyl-CoA <=> Acetoacetyl-CoA. (S)-3-Hydroxybutanoyl-CoA + NAD+ <=> Acetoacetyl-CoA + NADH + H+ (R01975, EC 1.1.1.35). Catalysed by 3-hydroxyacyl-CoA dehydrogenase: fadB (BpOF4_05120).
- Acetoacetyl-CoA <=> Acetyl-CoA. 2 Acetyl-CoA <=> CoA + Acetoacetyl-CoA (R00238, EC 2.3.1.9). Catalysed by acetyl-CoA C-acetyltransferase: atoB (BpOF4_07060), atoB (BpOF4_13415), BpOF4_16085, BpOF4_17665.
- (R)-3-Hydroxybutanoyl-CoA <=> Crotonoyl-CoA. (R)-3-Hydroxybutanoyl-CoA <=> Crotonoyl-CoA + H2O (R03027, EC 4.2.1.55). Catalysed by 3-hydroxybutyryl-CoA dehydratase: maoC (BpOF4_13420).
- (2S)-Ethylmalonyl-CoA <=> (2R)-Ethylmalonyl-CoA (R09979, EC 5.1.99.1). Catalysed by methylmalonyl-CoA/ethylmalonyl-CoA epimerase: gloA2.
- Hydrogen peroxide => Oxygen. 2 Hydrogen peroxide <=> Oxygen + 2 H2O (R00009, EC 1.11.1.6). Catalysed by catalase: katE (BpOF4_07610), katB (BpOF4_10530).
- Glycine => L-Serine. 5,10-Methylenetetrahydrofolate + Glycine + H2O <=> Tetrahydrofolate + L-Serine (R00945, EC 2.1.2.1). Catalysed by glycine hydroxymethyltransferase: glyA (BpOF4_06910).
- (S)-Malate <=> Pyruvate. (S)-Malate + NAD+ <=> Pyruvate + CO2 + NADH + H+ (R00214, EC 1.1.1.38). Catalysed by malate dehydrogenase (oxaloacetate-decarboxylating): mdhP (BpOF4_03405), mdhP2 (BpOF4_18115).
- Acetate => Acetyl-CoA. ATP + Acetate + CoA <=> AMP + Diphosphate + Acetyl-CoA (R00235, EC 6.2.1.1). Catalysed by acetyl-CoA synthetase: acsA (BpOF4_03545), acsA2 (BpOF4_03790), acsA (BpOF4_11320).
- 10-Formyltetrahydrofolate => 5,10-Methenyltetrahydrofolate. 5,10-Methenyltetrahydrofolate + H2O <=> 10-Formyltetrahydrofolate + H+ (R01655, EC 3.5.4.9). Catalysed by methylenetetrahydrofolate dehydrogenase (NADP+) / methenyltetrahydrofolate cyclohydrolase: folD (BpOF4_01525).
- 5,10-Methenyltetrahydrofolate => 5,10-Methylenetetrahydrofolate. 5,10-Methylenetetrahydrofolate + NADP+ <=> 5,10-Methenyltetrahydrofolate + NADPH (R01220, EC 1.5.1.5). Catalysed by methylenetetrahydrofolate dehydrogenase (NADP+) / methenyltetrahydrofolate cyclohydrolase: folD.
- Propanoyl-CoA => Propenoyl-CoA. Electron-transferring flavoprotein + Propanoyl-CoA <=> Reduced electron-transferring flavoprotein + Propenoyl-CoA (R04432, EC 1.3.8.1). Catalysed by butyryl-CoA dehydrogenase: acdA (BpOF4_07045).
- 3-Oxopropanoate => Acetyl-CoA. 3-Oxopropanoate + CoA + NAD+ <=> Acetyl-CoA + CO2 + NADH + H+ (R00705, EC 1.2.1.18, 1.2.1.27). Catalysed by malonate-semialdehyde dehydrogenase (acetylating) / methylmalonate-semialdehyde dehydrogenase: iolA (BpOF4_09050).
- 3-Oxopropanoate => Acetyl-CoA. 3-Oxopropanoate + CoA + NADP+ <=> Acetyl-CoA + CO2 + NADPH + H+ (R00706, EC 1.2.1.18). Catalysed by malonate-semialdehyde dehydrogenase (acetylating) / methylmalonate-semialdehyde dehydrogenase: iolA.
- Oxaloacetate => Phosphoenolpyruvate. ATP + Oxaloacetate <=> ADP + Phosphoenolpyruvate + CO2 (R00341, EC 4.1.1.49). Catalysed by phosphoenolpyruvate carboxykinase (ATP): pckA (BpOF4_04150).
- D-Ribose 5-phosphate <=> 5-Phospho-alpha-D-ribose 1-diphosphate. ATP + D-Ribose 5-phosphate <=> AMP + 5-Phospho-alpha-D-ribose 1-diphosphate (R01049, EC 2.7.6.1). Catalysed by ribose-phosphate pyrophosphokinase: prs (BpOF4_08225).
- 2-Oxoglutarate <=> L-Glutamate. L-Glutamate + NADP+ + H2O <=> 2-Oxoglutarate + Ammonia + NADPH + H+ (R00248, EC 1.4.1.3). Catalysed by glutamate dehydrogenase (NAD(P)+): gdhA (BpOF4_10405).
- (Z)-But-2-ene-1,2,3-tricarboxylate <=> (2S,3R)-3-Hydroxybutane-1,2,3-tricarboxylate. (2S,3R)-3-Hydroxybutane-1,2,3-tricarboxylate <=> (Z)-But-2-ene-1,2,3-tricarboxylate + H2O (R04425, EC 4.2.1.99). Catalysed by aconitate hydratase A / 2-methylisocitrate dehydratase: citB.
- Pyruvate => Acetyl-CoA. Pyruvate + CoA + NAD+ <=> Acetyl-CoA + CO2 + NADH + H+ (R00209, EC 1.2.1.104). Catalysed by pyruvate dehydrogenase E1 component subunit alpha: pdhA (BpOF4_01080); pyruvate dehydrogenase E1 component subunit beta: pdhB (BpOF4_01075); dihydrolipoyl dehydrogenase: pdhD, bfmBC, pdhD2; pyruvate dehydrogenase E2 component (dihydrolipoyllysine-residue acetyltransferase): pdhC (BpOF4_01070).
- Butanoyl-CoA => Crotonoyl-CoA. Butanoyl-CoA + FAD <=> FADH2 + Crotonoyl-CoA (R01175, EC 1.3.8.1). Catalysed by butyryl-CoA dehydrogenase: acdA.
- (S)-3-Hydroxybutanoyl-CoA <=> Acetoacetyl-CoA. (S)-3-Hydroxybutanoyl-CoA + NADP+ <=> Acetoacetyl-CoA + NADPH + H+ (R01976, EC 1.1.1.157). Catalysed by 3-hydroxybutyryl-CoA dehydrogenase: hbd (BpOF4_07055), BpOF4_13555.
- 2-Oxoglutarate => Succinyl-CoA. 2-Oxoglutarate + CoA + NAD+ <=> Succinyl-CoA + CO2 + NADH + H+ (R08549, EC 1.2.1.105). Catalysed by 2-oxoglutarate dehydrogenase E1 component: odhA; dihydrolipoyl dehydrogenase: pdhD, bfmBC, pdhD2; 2-oxoglutarate dehydrogenase E2 component (dihydrolipoamide succinyltransferase): odhB.
- alpha-D-Glucose 6-phosphate <=> beta-D-Fructose 6-phosphate (R02740, EC 5.3.1.9). Catalysed by glucose-6-phosphate isomerase: pgi.
- L-Serine => Ammonia + Pyruvate. L-Serine <=> Pyruvate + Ammonia (R00220, EC 4.3.1.17, 4.3.1.19). Catalysed by L-serine dehydratase: sdaA (BpOF4_00380), sdaB (BpOF4_00385); threonine dehydratase: ilvA (BpOF4_15730).
- D-Gluconic acid => 6-Phospho-D-gluconate. ATP + D-Gluconic acid <=> ADP + 6-Phospho-D-gluconate (R01737, EC 2.7.1.12). Catalysed by gluconokinase: gntK (BpOF4_01180).
- Formaldehyde => Formate. S-(Hydroxymethyl)glutathione + NAD+ <=> S-Formylglutathione + NADH + H+ (R06983, EC 1.1.1.284). Catalysed by S-(hydroxymethyl)glutathione dehydrogenase / alcohol dehydrogenase: bfaD (BpOF4_03860), adhB (BpOF4_05195).

## Modules complete in this genome
- Cysteine biosynthesis, serine => cysteine (M00021)
- Citrate cycle, first carbon oxidation, oxaloacetate => 2-oxoglutarate (M00010)
- Citrate cycle, second carbon oxidation, 2-oxoglutarate => oxaloacetate (M00011)
- Glyoxylate cycle (M00012)
- Glycolysis, core module involving three-carbon compounds (M00002)
- PRPP biosynthesis, ribose-5P => PRPP (M00005)
- Glycolysis (Embden-Meyerhof pathway), glucose => pyruvate (M00001)
- Pentose phosphate pathway, non-oxidative phase, fructose-6P => ribose-5P (M00007)
- Citrate cycle (TCA cycle, Krebs cycle) (M00009)
- Glycine cleavage system (M00621)
- Phosphate acetyltransferase-acetate kinase pathway, acetyl-CoA => acetate (M00579)
- CAM (Crassulacean acid metabolism), dark (M00168)
- Pyruvate oxidation, pyruvate => acetyl-CoA (M00307)
